blankName (saracardoso/Metabolic_Models): Transport reactions (part 19 of 21)
Organism: Homo sapiens
4034 reactions and 586 genes.

- 12(S)-HPETE [extracellular] => 12(S)-HPETE [cytosol]. Transport of 12-Hydroperoxyeicosa-5, 8, 10, 14-Tetraenoate, by Diffusion, no gene assigned. PMID 17494091, 17164132, 8593700.
- 15(S)-HPETE [cytosol] + ATP [cytosol] + H2O [cytosol] => ADP [cytosol] + H+ [cytosol] + Pi [cytosol] + 15(S)-HPETE [extracellular]. Transport of 15(S)-HPETE, Active Transport (EC 3.1.1.4), no gene assigned. PMID 23104810. Closed in the default model.
- 15(S)-HPETE [extracellular] => 15(S)-HPETE [cytosol]. Transport of 15(S)-HPETE, Diffusion, no gene assigned. PMID 17494091, 17164132, 8593700.
- 5-aminolevulinate [cytosol] + 2 H+ [cytosol] <=> 2 H+ [extracellular] + 5-aminolevulinate [extracellular]. Transport of 5-Amino-4-Oxopentanoate, Proton Symport (EC 3.1.1.4), no gene assigned. PMID 11752223.
- H+ [extracellular] + 5-aminolevulinate [extracellular] => 5-aminolevulinate [cytosol] + H+ [cytosol]. 5-Aminolevulinate Transport in via Proton Symport, no gene assigned. PMID 21749716. Closed in the default model.
- 11,12-EET [cytosol] + ATP [cytosol] + H2O [cytosol] => ADP [cytosol] + H+ [cytosol] + Pi [cytosol] + 11,12-EET [extracellular]. Transport of 11, 12-EET, FATP, no gene assigned. PMID 23104810. Closed in the default model.
- 11,12-EET [extracellular] => 11,12-EET [cytosol]. Transport of 11, 12-EET, Diffusion, no gene assigned. PMID 17494091, 17164132, 8593700.
- 14,15-EET [cytosol] + ATP [cytosol] + H2O [cytosol] => ADP [cytosol] + H+ [cytosol] + Pi [cytosol] + 14,15-EET [extracellular]. Transport of 14, 15-EET, Active Transport, no gene assigned. PMID 9831619, 5555776, 23104810. Closed in the default model.
- 14,15-EET [extracellular] => 14,15-EET [cytosol]. Transport of 14, 15-EET, Diffusion, no gene assigned. PMID 17494091, 17164132, 8593700.
- 12(S)-HHT [cytosol] + ATP [cytosol] + H2O [cytosol] => ADP [cytosol] + H+ [cytosol] + Pi [cytosol] + 12(S)-HHT [extracellular]. Transport of 12S-HHT, FATP, no gene assigned. PMID 24653705, 9831619, 5555776, 23104810.
- 12(S)-HHT [extracellular] => 12(S)-HHT [cytosol]. Transport of 12S-HHT by Diffusion, no gene assigned. PMID 17494091, 17164132, 8593700. Closed in the default model.
- 15(S)-HETrE [cytosol] + ATP [cytosol] + H2O [cytosol] => ADP [cytosol] + H+ [cytosol] + Pi [cytosol] + 15(S)-HETrE [extracellular]. Transport of 15-Hydroxy- (8Z, 11Z, 13E)-Eicosatrienoate, Active Transport, no gene assigned. PMID 24653705, 9831619, 5555776, 23104810.
- ATP [cytosol] + H2O [cytosol] + 15(S)-HETrE [extracellular] => 15(S)-HETrE [cytosol] + ADP [cytosol] + H+ [cytosol] + Pi [cytosol]. Transport of 15-Hydroxy- (8Z, 11Z, 13E)-Eicosatrienoate, Active, encoded by SLC27A5 or SLC27A6 or SLC27A1 or SLC27A2 or SLC27A3 or SLC27A4. PMID 16868315, 17901542, 16357361, 17495600. Closed in the default model.
- 15(S)-HEPE [cytosol] + ATP [cytosol] + H2O [cytosol] => ADP [cytosol] + H+ [cytosol] + Pi [cytosol] + 15(S)-HEPE [extracellular]. Transport of 15(S)-HEPE, Active Transport, no gene assigned. PMID 24653705, 9831619, 5555776, 23104810. Closed in the default model.
- 15(S)-HEPE [extracellular] => 15(S)-HEPE [cytosol]. Transport of 15(S)-HEPE, Diffusion, no gene assigned. PMID 17494091, 17164132, 8593700.
- 14,15-DiHETE [cytosol] + ATP [cytosol] + H2O [cytosol] => ADP [cytosol] + H+ [cytosol] + Pi [cytosol] + 14,15-DiHETE [extracellular]. Transport of 14, 15-DIHETE, Active Transport, no gene assigned. PMID 24653705, 9831619, 5555776, 23104810. Closed in the default model.
- 14,15-DiHETE [extracellular] => 14,15-DiHETE [cytosol]. Transport of 14, 15-DIHETE, Diffusion, no gene assigned. PMID 17494091, 17164132, 8593700.
- chloride [extracellular] + malonate [cytosol] => chloride [cytosol] + malonate [extracellular]. Malonate Transport, Antiport with Chloride, no gene assigned. PMID 3627105. Closed in the default model.
- chloride [extracellular] + 2 Na+ [extracellular] + L-cysteate [extracellular] => chloride [cytosol] + L-cysteate [cytosol] + 2 Na+ [cytosol]. Transport of L-Cysteate, Taurine Transport System, no gene assigned. PMID 4716833. Closed in the default model.
- L-cysteate [cytosol] => L-cysteate [mitochondria]. Transport of L-Cysteate, Diffusion, no gene assigned. Closed in the default model.
- P-Cresol Sulfate [cytosol] => P-Cresol Sulfate [extracellular]. Secretion of P-Cresol Sulfate, no gene assigned. PMID 21343587. Closed in the default model.
- P-Cresol Sulfate [extracellular] => P-Cresol Sulfate [cytosol]. Uptake of P-Cresol Sulfate, no gene assigned. PMID 21343587. Closed in the default model.
- 3-Hydroxycinnamic Acid [extracellular] => 3-Hydroxycinnamic Acid [cytosol]. 3-Hydroxycinnamic Acid Uptake, no gene assigned. PMID 12904817. Closed in the default model.
- 3-Hydroxycinnamic Acid [cytosol] => 3-Hydroxycinnamic Acid [extracellular]. 3-Hydroxycinanmic Acid Secretion, no gene assigned. PMID 12904817. Closed in the default model.
- 3-Hydroxyphenylpropionic Acid (3-Hppa) [extracellular] => 3-Hydroxyphenylpropionic Acid (3-Hppa) [cytosol]. 3-Hydroxyphenylpropionic Acid Uptake, no gene assigned. PMID 12904817, 12663291. Closed in the default model.
- 3-Hydroxyphenylpropionic Acid (3-Hppa) [cytosol] => 3-Hydroxyphenylpropionic Acid (3-Hppa) [extracellular]. 3-Hydroxyphenylpropionic Acid Secretion, no gene assigned. PMID 12904817, 12663291. Closed in the default model.
- normetanephrine [extracellular] => normetanephrine [cytosol]. Transport of L-Normetanephrine, no gene assigned. PMID 24870542. Closed in the default model.
- 2 ATP [cytosol] + 2 H2O [cytosol] + 3 normetanephrine [cytosol] => 2 ADP [cytosol] + 2 H+ [cytosol] + 2 Pi [cytosol] + 3 normetanephrine [extracellular]. L-Normetanephrine Seceretion via Secretory Vesicle (ATP Driven), no gene assigned. PMID 21749716.
- H+ [extracellular] + N-acetylneuraminate [extracellular] => H+ [cytosol] + N-acetylneuraminate [cytosol]. N-Acetylneuraminate Proton Symport (EC 3.1.4.12), no gene assigned. PMID 21749716.
- N-acetylneuraminate [cytosol] => N-acetylneuraminate [extracellular]. N-Acetylneuraminate Export, no gene assigned. PMID 25901891. Closed in the default model.
- PI pool [cytosol] => PI pool [extracellular]. Transport of 1-Phosphatidyl-1D-Myo-Inositol, no gene assigned. PMID 8145081. Closed in the default model.
- PI pool [extracellular] => PI pool [cytosol]. Transport of 1-Phosphatidyl-1D-Myo-Inositol, Vescicular (EC 3.6.3.44, 3.6.3.1), no gene assigned. PMID 10856719.
- 1-Palmitoylglycerophosphoinositol [cytosol] => 1-Palmitoylglycerophosphoinositol [extracellular]. Transport of 1-Palmitoylglycerophosphoinositol, no gene assigned. PMID 8145081. Closed in the default model.
- 1-Palmitoylglycerophosphoinositol [extracellular] => 1-Palmitoylglycerophosphoinositol [cytosol]. Transport of 1-Palmitoylglycerophosphoinositol, Vescicular, no gene assigned. PMID 10856719. Closed in the default model.
- 1-Arachidonoylglycerophosphoinositol [cytosol] => 1-Arachidonoylglycerophosphoinositol [extracellular]. Transport of 1-Arachidonoylglycerophosphoinositol, no gene assigned. PMID 8145081. Closed in the default model.
- 1-Arachidonoylglycerophosphoinositol [extracellular] => 1-Arachidonoylglycerophosphoinositol [cytosol]. Transport of 1-Arachidonoylglycerophosphoinositol, Vescicular, no gene assigned. PMID 10856719. Closed in the default model.
- 1-Stearoylglycerophosphoinositol [cytosol] => 1-Stearoylglycerophosphoinositol [extracellular]. Transport of 1-Stearoylglycerophosphoinositol, no gene assigned. PMID 8145081. Closed in the default model.
- 1-Stearoylglycerophosphoinositol [extracellular] => 1-Stearoylglycerophosphoinositol [cytosol]. Transport of 1-Stearoylglycerophosphoinositol, Vescicular, no gene assigned. PMID 10856719. Closed in the default model.
- ATP [cytosol] + H2O [cytosol] + 1-Docosahexenoylglycerophosphocholine (Delta 4, 7, 10, 13, 16, 19), Sn1-Lpc (22:6) [cytosol] => ADP [cytosol] + H+ [cytosol] + Pi [cytosol] + 1-Docosahexenoylglycerophosphocholine (Delta 4, 7, 10, 13, 16, 19), Sn1-Lpc (22:6) [extracellular]. Transport of 1-Docosahexenoylglycerophosphocholine (Delta 4, 7, 10, 13, 16, 19), Sn1-Lpc (22:6) (EC 3.6.3.44, 3.6.3.1), encoded by ABCB4 or ATP8B1 or ATP8B2 or ABCA1 or ATP10A. PMID 9070263, 11355874, 25947375. Closed in the default model.
- 1-Docosahexenoylglycerophosphocholine (Delta 4, 7, 10, 13, 16, 19), Sn1-Lpc (22:6) [extracellular] => 1-Docosahexenoylglycerophosphocholine (Delta 4, 7, 10, 13, 16, 19), Sn1-Lpc (22:6) [cytosol]. Transport of 1-Docosahexenoylglycerophosphocholine (Delta 4, 7, 10, 13, 16, 19), Sn1-Lpc (22:6), Vescicular (EC 3.6.3.44, 3.6.3.1), no gene assigned. PMID 10856719. Closed in the default model.
- ATP [cytosol] + H2O [cytosol] + 2-Linoleoylglycerophosphocholine [cytosol] => ADP [cytosol] + H+ [cytosol] + Pi [cytosol] + 2-Linoleoylglycerophosphocholine [extracellular]. Transport of 2-Linoleoylglycerophosphocholine (EC 3.6.3.44, 3.6.3.1), encoded by ABCB4 or ATP8B1 or ATP8B2 or ABCA1 or ATP10A. PMID 9070263, 11355874, 25947375. Closed in the default model.
- 2-Linoleoylglycerophosphocholine [extracellular] => 2-Linoleoylglycerophosphocholine [cytosol]. Transport of 2-Linoleoylglycerophosphocholine, Vescicular, no gene assigned. PMID 10856719. Closed in the default model.
- ATP [cytosol] + H2O [cytosol] + 2-Oleoylglycerophosphocholine [cytosol] => ADP [cytosol] + H+ [cytosol] + Pi [cytosol] + 2-Oleoylglycerophosphocholine [extracellular]. Transport of 2-Oleoylglycerophosphocholine (EC 3.6.3.44, 3.6.3.1), encoded by ABCB4 or ATP8B1 or ATP8B2 or ABCA1 or ATP10A. PMID 9070263, 11355874, 25947375. Closed in the default model.
- 2-Oleoylglycerophosphocholine [extracellular] => 2-Oleoylglycerophosphocholine [cytosol]. Transport of 2-Oleoylglycerophosphocholine, Vescicular, no gene assigned. PMID 10856719. Closed in the default model.
- ATP [cytosol] + H2O [cytosol] + 2-Stearoylglycerophosphocholine [cytosol] => ADP [cytosol] + H+ [cytosol] + Pi [cytosol] + 2-Stearoylglycerophosphocholine [extracellular]. Transport of 2-Stearoylglycerophosphocholine (EC 3.6.3.44, 3.6.3.1), encoded by ABCB4 or ATP8B1 or ATP8B2 or ABCA1 or ATP10A. PMID 9070263, 11355874, 25947375. Closed in the default model.
- 2-Stearoylglycerophosphocholine [extracellular] => 2-Stearoylglycerophosphocholine [cytosol]. Transport of 2-Stearoylglycerophosphocholine, Vescicular, no gene assigned. PMID 10856719. Closed in the default model.
- ATP [cytosol] + H2O [cytosol] + 1-Arachidonoyl-Glycero-3-Phosphocholine [cytosol] => ADP [cytosol] + H+ [cytosol] + Pi [cytosol] + 1-Arachidonoyl-Glycero-3-Phosphocholine [extracellular]. Transport of 1-Arachidonoyl-Glycero-3-Phosphocholine (EC 3.6.3.44, 3.6.3.1), encoded by ABCB4 or ATP8B1 or ATP8B2 or ABCA1 or ATP10A. PMID 9070263, 11355874, 25947375. Closed in the default model.
- 1-Arachidonoyl-Glycero-3-Phosphocholine [extracellular] => 1-Arachidonoyl-Glycero-3-Phosphocholine [cytosol]. Transport of 1-Arachidonoyl-Glycero-3-Phosphocholine, Vescicular, no gene assigned. PMID 10856719. Closed in the default model.
- ATP [cytosol] + H2O [cytosol] + 1-Docosahexaenoylglycerophosphocholine [cytosol] => ADP [cytosol] + H+ [cytosol] + Pi [cytosol] + 1-Docosahexaenoylglycerophosphocholine [extracellular]. Transport of 1-Docosahexaenoylglycerophosphocholine (EC 3.6.3.44, 3.6.3.1), encoded by ABCB4 or ATP8B1 or ATP8B2 or ABCA1 or ATP10A. PMID 9070263, 11355874, 25947375. Closed in the default model.
- 1-Docosahexaenoylglycerophosphocholine [extracellular] => 1-Docosahexaenoylglycerophosphocholine [cytosol]. Transport of 1-Docosahexaenoylglycerophosphocholine, Vescicular, no gene assigned. PMID 10856719. Closed in the default model.
- ATP [cytosol] + H2O [cytosol] + 1-Eicosadienoylglycerophosphocholine (Delta 11,14) [cytosol] => ADP [cytosol] + H+ [cytosol] + Pi [cytosol] + 1-Eicosadienoylglycerophosphocholine (Delta 11,14) [extracellular]. Transport of 1-Eicosadienoylglycerophosphocholine (Delta 11, 14) (EC 3.6.3.44, 3.6.3.1), encoded by ABCB4 or ATP8B1 or ATP8B2 or ABCA1 or ATP10A. PMID 9070263, 11355874, 25947375. Closed in the default model.
- 1-Eicosadienoylglycerophosphocholine (Delta 11,14) [extracellular] => 1-Eicosadienoylglycerophosphocholine (Delta 11,14) [cytosol]. Transport of 1-Eicosadienoylglycerophosphocholine (Delta 11, 14), Vescicular, no gene assigned. PMID 10856719. Closed in the default model.
- ATP [cytosol] + H2O [cytosol] + 1-Eicosatrienoylglycerophosphocholine (Delta 11, 14, 17) [cytosol] => ADP [cytosol] + H+ [cytosol] + Pi [cytosol] + 1-Eicosatrienoylglycerophosphocholine (Delta 11, 14, 17) [extracellular]. Transport of 1-Eicosatrienoylglycerophosphocholine (Delta 11, 14, 17) (EC 3.6.3.44, 3.6.3.1), encoded by ABCB4 or ATP8B1 or ATP8B2 or ABCA1 or ATP10A. PMID 9070263, 11355874, 25947375. Closed in the default model.
- 1-Eicosatrienoylglycerophosphocholine (Delta 11, 14, 17) [extracellular] => 1-Eicosatrienoylglycerophosphocholine (Delta 11, 14, 17) [cytosol]. Transport of 1-Eicosatrienoylglycerophosphocholine (Delta 11, 14, 17), Vescicular, no gene assigned. PMID 10856719. Closed in the default model.
- ATP [cytosol] + H2O [cytosol] + 1-Heptadecanoylglycerophosphocholine [cytosol] => ADP [cytosol] + H+ [cytosol] + Pi [cytosol] + 1-Heptadecanoylglycerophosphocholine [extracellular]. Transport of 1-Heptadecanoylglycerophosphocholine (EC 3.6.3.44, 3.6.3.1), encoded by ABCB4 or ATP8B1 or ATP8B2 or ABCA1 or ATP10A. PMID 9070263, 11355874, 25947375. Closed in the default model.
- 1-Heptadecanoylglycerophosphocholine [extracellular] => 1-Heptadecanoylglycerophosphocholine [cytosol]. Transport of 1-Heptadecanoylglycerophosphocholine, Vescicular, no gene assigned. PMID 10856719. Closed in the default model.
- ATP [cytosol] + H2O [cytosol] + 1-Linoleoylglycerophosphocholine (Delta 9,12) [cytosol] => ADP [cytosol] + H+ [cytosol] + Pi [cytosol] + 1-Linoleoylglycerophosphocholine (Delta 9,12) [extracellular]. Transport of 1-Linoleoylglycerophosphocholine (Delta 9, 12) (EC 3.6.3.44, 3.6.3.1), encoded by ABCB4 or ATP8B1 or ATP8B2 or ABCA1 or ATP10A. PMID 9070263, 11355874, 25947375. Closed in the default model.
- 1-Linoleoylglycerophosphocholine (Delta 9,12) [extracellular] => 1-Linoleoylglycerophosphocholine (Delta 9,12) [cytosol]. Transport of 1-Linoleoylglycerophosphocholine (Delta 9, 12), Vescicular (EC 3.6.3.44, 3.6.3.1), no gene assigned. PMID 10856719. Closed in the default model.
- ATP [cytosol] + H2O [cytosol] + 1-Myristoylglycerophosphocholine [cytosol] => ADP [cytosol] + H+ [cytosol] + Pi [cytosol] + 1-Myristoylglycerophosphocholine [extracellular]. Transport of 1-Myristoylglycerophosphocholine (EC 3.6.3.44, 3.6.3.1), encoded by ABCB4 or ATP8B1 or ATP8B2 or ABCA1 or ATP10A. PMID 9070263, 11355874, 25947375. Closed in the default model.
- 1-Myristoylglycerophosphocholine [extracellular] => 1-Myristoylglycerophosphocholine [cytosol]. Transport of 1-Myristoylglycerophosphocholine, Vescicular, no gene assigned. PMID 10856719. Closed in the default model.
- ATP [cytosol] + H2O [cytosol] + 1-Pentadecanoylglycerophosphocholine, Sn1-Lpc (15:0) [cytosol] => ADP [cytosol] + H+ [cytosol] + Pi [cytosol] + 1-Pentadecanoylglycerophosphocholine, Sn1-Lpc (15:0) [extracellular]. Transport of 1-Pentadecanoylglycerophosphocholine, Sn1-Lpc (15:0) (EC 3.6.3.44, 3.6.3.1), encoded by ABCB4 or ATP8B1 or ATP8B2 or ABCA1 or ATP10A. PMID 9070263, 11355874, 25947375. Closed in the default model.
- 1-Pentadecanoylglycerophosphocholine, Sn1-Lpc (15:0) [extracellular] => 1-Pentadecanoylglycerophosphocholine, Sn1-Lpc (15:0) [cytosol]. Transport of 1-Pentadecanoylglycerophosphocholine, Sn1-Lpc (15:0), Vescicular, no gene assigned. PMID 10856719. Closed in the default model.
- ATP [cytosol] + H2O [cytosol] + 1-Octadeca-Trienoylglycerophosphocholine, Sn1-Lpc (18:3, Delta 9, 12, 15) [cytosol] => ADP [cytosol] + H+ [cytosol] + Pi [cytosol] + 1-Octadeca-Trienoylglycerophosphocholine, Sn1-Lpc (18:3, Delta 9, 12, 15) [extracellular]. Transport of 1-Octadeca-Trienoylglycerophosphocholine, Sn1-Lpc (18:3, Delta 9, 12, 15) (EC 3.6.3.44, 3.6.3.1), encoded by ABCB4 or ATP8B1 or ATP8B2 or ABCA1 or ATP10A. PMID 9070263, 11355874, 25947375. Closed in the default model.
- 1-Octadeca-Trienoylglycerophosphocholine, Sn1-Lpc (18:3, Delta 9, 12, 15) [extracellular] => 1-Octadeca-Trienoylglycerophosphocholine, Sn1-Lpc (18:3, Delta 9, 12, 15) [cytosol]. Transport of 1-Octadeca-Trienoylglycerophosphocholine, Sn1-Lpc (18:3, Delta 9, 12, 15), Vescicular, no gene assigned. PMID 10856719. Closed in the default model.
- ATP [cytosol] + H2O [cytosol] + 1-Octadeca-Trienoylglycerophosphocholine, Sn1-Lpc (18:3, Delta 6, 9, 12) [cytosol] => ADP [cytosol] + H+ [cytosol] + Pi [cytosol] + 1-Octadeca-Trienoylglycerophosphocholine, Sn1-Lpc (18:3, Delta 6, 9, 12) [extracellular]. Transport of 1-Octadeca-Trienoylglycerophosphocholine, Sn1-Lpc (18:3, Delta 6, 9, 12) (EC 3.6.3.44, 3.6.3.1), encoded by ABCB4 or ATP8B1 or ATP8B2 or ABCA1 or ATP10A. PMID 9070263, 11355874, 25947375. Closed in the default model.
- 1-Octadeca-Trienoylglycerophosphocholine, Sn1-Lpc (18:3, Delta 6, 9, 12) [extracellular] => 1-Octadeca-Trienoylglycerophosphocholine, Sn1-Lpc (18:3, Delta 6, 9, 12) [cytosol]. Transport of 1-Octadeca-Trienoylglycerophosphocholine, Sn1-Lpc (18:3, Delta 6, 9, 12), Vescicular, no gene assigned. PMID 10856719. Closed in the default model.
- ATP [cytosol] + H2O [cytosol] + 1-Nonadecanoylglycerophosphocholine, Sn1-Lpc (19:0) [cytosol] => ADP [cytosol] + H+ [cytosol] + Pi [cytosol] + 1-Nonadecanoylglycerophosphocholine, Sn1-Lpc (19:0) [extracellular]. Transport of 1-NoNADecanoylglycerophosphocholine, Sn1-Lpc (19:0) (EC 3.6.3.44, 3.6.3.1), encoded by ABCB4 or ATP8B1 or ATP8B2 or ABCA1 or ATP10A. PMID 9070263, 11355874, 25947375. Closed in the default model.
- 1-Nonadecanoylglycerophosphocholine, Sn1-Lpc (19:0) [extracellular] => 1-Nonadecanoylglycerophosphocholine, Sn1-Lpc (19:0) [cytosol]. Transport of 1-NoNADecanoylglycerophosphocholine, Sn1-Lpc (19:0), Vescicular (EC 3.6.3.44, 3.6.3.1), no gene assigned. PMID 10856719. Closed in the default model.
- ATP [cytosol] + H2O [cytosol] + 1-Eicosenoylglycerophosphocholine (Delta 11) ,Sn1-Lpc (20:1) [cytosol] => ADP [cytosol] + H+ [cytosol] + Pi [cytosol] + 1-Eicosenoylglycerophosphocholine (Delta 11) ,Sn1-Lpc (20:1) [extracellular]. Transport of 1-Eicosenoylglycerophosphocholine (Delta 11) , Sn1-Lpc (20:1) (EC 3.6.3.44, 3.6.3.1), encoded by ABCB4 or ATP8B1 or ATP8B2 or ABCA1 or ATP10A. PMID 9070263, 11355874, 25947375. Closed in the default model.
- 1-Eicosenoylglycerophosphocholine (Delta 11) ,Sn1-Lpc (20:1) [extracellular] => 1-Eicosenoylglycerophosphocholine (Delta 11) ,Sn1-Lpc (20:1) [cytosol]. Transport of 1-Eicosenoylglycerophosphocholine (Delta 11) , Sn1-Lpc (20:1), Vescicular (EC 3.6.3.44, 3.6.3.1), no gene assigned. PMID 10856719. Closed in the default model.
- ATP [cytosol] + H2O [cytosol] + 1-Dihomo-Linolenoylglycerophosphocholine (20:3, Delta 8, 11, 14), Lysopc A C20:3 [cytosol] => ADP [cytosol] + H+ [cytosol] + Pi [cytosol] + 1-Dihomo-Linolenoylglycerophosphocholine (20:3, Delta 8, 11, 14), Lysopc A C20:3 [extracellular]. Transport of 1-Dihomo-Linolenoylglycerophosphocholine (20:3, Delta 8, 11, 14), Lysopc A C20:3 (EC 3.6.3.44, 3.6.3.1), encoded by ABCB4 or ATP8B1 or ATP8B2 or ABCA1 or ATP10A. PMID 9070263, 11355874, 25947375. Closed in the default model.
- 1-Dihomo-Linolenoylglycerophosphocholine (20:3, Delta 8, 11, 14), Lysopc A C20:3 [extracellular] => 1-Dihomo-Linolenoylglycerophosphocholine (20:3, Delta 8, 11, 14), Lysopc A C20:3 [cytosol]. Transport of 1-Dihomo-Linolenoylglycerophosphocholine (20:3, Delta 8, 11, 14), Lysopc A C20:3, Vescicular (EC 3.6.3.44, 3.6.3.1), no gene assigned. PMID 10856719. Closed in the default model.
- ATP [cytosol] + H2O [cytosol] + 1-Eicosatetraenoylglycerophosphocholine (Delta 8, 11, 14, 17), Sn1-Lpc (20:4) [cytosol] => ADP [cytosol] + H+ [cytosol] + Pi [cytosol] + 1-Eicosatetraenoylglycerophosphocholine (Delta 8, 11, 14, 17), Sn1-Lpc (20:4) [extracellular]. Transport of 1-Eicosatetraenoylglycerophosphocholine (Delta 8, 11, 14, 17), Sn1-Lpc (20:4) (EC 3.6.3.44, 3.6.3.1), encoded by ABCB4 or ATP8B1 or ATP8B2 or ABCA1 or ATP10A. PMID 9070263, 11355874, 25947375. Closed in the default model.
- 1-Eicosatetraenoylglycerophosphocholine (Delta 8, 11, 14, 17), Sn1-Lpc (20:4) [extracellular] => 1-Eicosatetraenoylglycerophosphocholine (Delta 8, 11, 14, 17), Sn1-Lpc (20:4) [cytosol]. Transport of 1-Eicosatetraenoylglycerophosphocholine (Delta 8, 11, 14, 17), Sn1-Lpc (20:4), Vescicular (EC 3.6.3.44, 3.6.3.1), no gene assigned. PMID 10856719. Closed in the default model.
- ATP [cytosol] + H2O [cytosol] + 1-Eicosapentenoylglycerophosphocholine (Delta 5, 8, 11, 14, 17), Sn1-Lpc (20:5) [cytosol] => ADP [cytosol] + H+ [cytosol] + Pi [cytosol] + 1-Eicosapentenoylglycerophosphocholine (Delta 5, 8, 11, 14, 17), Sn1-Lpc (20:5) [extracellular]. Transport of 1-Eicosapentenoylglycerophosphocholine (Delta 5, 8, 11, 14, 17), Sn1-Lpc (20:5) (EC 3.6.3.44, 3.6.3.1), encoded by ABCB4 or ATP8B1 or ATP8B2 or ABCA1 or ATP10A. PMID 9070263, 11355874, 25947375. Closed in the default model.
- 1-Eicosapentenoylglycerophosphocholine (Delta 5, 8, 11, 14, 17), Sn1-Lpc (20:5) [extracellular] => 1-Eicosapentenoylglycerophosphocholine (Delta 5, 8, 11, 14, 17), Sn1-Lpc (20:5) [cytosol]. Transport of 1-Eicosapentenoylglycerophosphocholine (Delta 5, 8, 11, 14, 17), Sn1-Lpc (20:5), Vescicular (EC 3.6.3.44, 3.6.3.1), no gene assigned. PMID 10856719. Closed in the default model.
- ATP [cytosol] + H2O [cytosol] + 1-Docosatetraenoylglycerophosphocholine (Delta 7, 10, 13, 16), Sn1-Lpc (22:4) [cytosol] => ADP [cytosol] + H+ [cytosol] + Pi [cytosol] + 1-Docosatetraenoylglycerophosphocholine (Delta 7, 10, 13, 16), Sn1-Lpc (22:4) [extracellular]. Transport of 1-Docosatetraenoylglycerophosphocholine (Delta 7, 10, 13, 16), Sn1-Lpc (22:4) (EC 3.6.3.44, 3.6.3.1), encoded by ABCB4 or ATP8B1 or ATP8B2 or ABCA1 or ATP10A. PMID 9070263, 11355874, 25947375. Closed in the default model.
- 1-Docosatetraenoylglycerophosphocholine (Delta 7, 10, 13, 16), Sn1-Lpc (22:4) [extracellular] => 1-Docosatetraenoylglycerophosphocholine (Delta 7, 10, 13, 16), Sn1-Lpc (22:4) [cytosol]. Transport of 1-Docosatetraenoylglycerophosphocholine (Delta 7, 10, 13, 16), Sn1-Lpc (22:4), Vescicular (EC 3.6.3.44, 3.6.3.1), no gene assigned. PMID 10856719. Closed in the default model.
- ATP [cytosol] + H2O [cytosol] + 1-Docosapentenoylglycerophosphocholine (Delta 7, 10, 13, 16, 19), Sn1-Lpc (22:5)-W3 [cytosol] => ADP [cytosol] + H+ [cytosol] + Pi [cytosol] + 1-Docosapentenoylglycerophosphocholine (Delta 7, 10, 13, 16, 19), Sn1-Lpc (22:5)-W3 [extracellular]. Transport of 1-Docosapentenoylglycerophosphocholine (Delta 7, 10, 13, 16, 19), Sn1-Lpc (22:5)-W3 (EC 3.6.3.44, 3.6.3.1), encoded by ABCB4 or ATP8B1 or ATP8B2 or ABCA1 or ATP10A. PMID 9070263, 11355874, 25947375. Closed in the default model.
- 1-Docosapentenoylglycerophosphocholine (Delta 7, 10, 13, 16, 19), Sn1-Lpc (22:5)-W3 [extracellular] => 1-Docosapentenoylglycerophosphocholine (Delta 7, 10, 13, 16, 19), Sn1-Lpc (22:5)-W3 [cytosol]. Transport of 1-Docosapentenoylglycerophosphocholine (Delta 7, 10, 13, 16, 19), Sn1-Lpc (22:5)-W3, Vescicular (EC 3.6.3.44, 3.6.3.1), no gene assigned. PMID 10856719. Closed in the default model.
- ATP [cytosol] + H2O [cytosol] + 1-Docosapentenoylglycerophosphocholine (Delta 4, 7, 10, 13, 16), Sn1-Lpc (22:5)-W6 [cytosol] => ADP [cytosol] + H+ [cytosol] + Pi [cytosol] + 1-Docosapentenoylglycerophosphocholine (Delta 4, 7, 10, 13, 16), Sn1-Lpc (22:5)-W6 [extracellular]. Transport of 1-Docosapentenoylglycerophosphocholine (Delta 4, 7, 10, 13, 16), Sn1-Lpc (22:5)-W6 (EC 3.6.3.44, 3.6.3.1), encoded by ABCB4 or ATP8B1 or ATP8B2 or ABCA1 or ATP10A. PMID 9070263, 11355874, 25947375. Closed in the default model.
- 1-Docosapentenoylglycerophosphocholine (Delta 4, 7, 10, 13, 16), Sn1-Lpc (22:5)-W6 [extracellular] => 1-Docosapentenoylglycerophosphocholine (Delta 4, 7, 10, 13, 16), Sn1-Lpc (22:5)-W6 [cytosol]. Transport of 1-Docosapentenoylglycerophosphocholine (Delta 4, 7, 10, 13, 16), Sn1-Lpc (22:5)-W6, Vescicular (EC 3.6.3.44, 3.6.3.1), no gene assigned. PMID 10856719. Closed in the default model.
- ATP [cytosol] + H2O [cytosol] + 1-Lignocericylglycerophosphocholine (24:0), Lysopc A C24 [cytosol] => ADP [cytosol] + H+ [cytosol] + Pi [cytosol] + 1-Lignocericylglycerophosphocholine (24:0), Lysopc A C24 [extracellular]. Transport of 1-Lignocericylglycerophosphocholine (24:0), Lysopc A C24 (EC 3.6.3.44, 3.6.3.1), encoded by ABCB4 or ATP8B1 or ATP8B2 or ABCA1 or ATP10A. PMID 9070263, 11355874, 25947375. Closed in the default model.
- 1-Lignocericylglycerophosphocholine (24:0), Lysopc A C24 [extracellular] => 1-Lignocericylglycerophosphocholine (24:0), Lysopc A C24 [cytosol]. Transport of 1-Lignocericylglycerophosphocholine (24:0), Lysopc A C24, Vescicular (EC 3.6.3.44, 3.6.3.1), no gene assigned. PMID 10856719. Closed in the default model.
- ATP [cytosol] + H2O [cytosol] + 1-Oleoylglycerophosphocholine (Delta 9) [cytosol] => ADP [cytosol] + H+ [cytosol] + Pi [cytosol] + 1-Oleoylglycerophosphocholine (Delta 9) [extracellular]. Transport of 1-Oleoylglycerophosphocholine (Delta 9) (EC 3.6.3.44, 3.6.3.1), encoded by ABCB4 or ATP8B1 or ATP8B2 or ABCA1 or ATP10A. PMID 9070263, 11355874, 25947375. Closed in the default model.
- 1-Oleoylglycerophosphocholine (Delta 9) [extracellular] => 1-Oleoylglycerophosphocholine (Delta 9) [cytosol]. Transport of 1-Oleoylglycerophosphocholine (Delta 9), Vescicular (EC 3.6.3.44, 3.6.3.1), no gene assigned. PMID 10856719. Closed in the default model.
- ATP [cytosol] + H2O [cytosol] + 1-Palmitoleoylglycerophosphocholine (Delta 9) [cytosol] => ADP [cytosol] + H+ [cytosol] + Pi [cytosol] + 1-Palmitoleoylglycerophosphocholine (Delta 9) [extracellular]. Transport of 1-Palmitoleoylglycerophosphocholine (Delta 9) (EC 3.6.3.44, 3.6.3.1), encoded by ABCB4 or ATP8B1 or ATP8B2 or ABCA1 or ATP10A. PMID 9070263, 11355874, 25947375. Closed in the default model.
- 1-Palmitoleoylglycerophosphocholine (Delta 9) [extracellular] => 1-Palmitoleoylglycerophosphocholine (Delta 9) [cytosol]. Transport of 1-Palmitoleoylglycerophosphocholine (Delta 9), Vescicular (EC 3.6.3.44, 3.6.3.1), no gene assigned. PMID 10856719. Closed in the default model.
- ATP [cytosol] + H2O [cytosol] + 1-Stearoylglycerophosphocholine [cytosol] => ADP [cytosol] + H+ [cytosol] + Pi [cytosol] + 1-Stearoylglycerophosphocholine [extracellular]. Transport of 1-Stearoylglycerophosphocholine (EC 3.6.3.44, 3.6.3.1), encoded by ABCB4 or ATP8B1 or ATP8B2 or ABCA1 or ATP10A. PMID 9070263, 11355874, 25947375. Closed in the default model.
- 1-Stearoylglycerophosphocholine [extracellular] => 1-Stearoylglycerophosphocholine [cytosol]. Transport of 1-Stearoylglycerophosphocholine, Vescicular (EC 3.6.3.44, 3.6.3.1), no gene assigned. PMID 10856719. Closed in the default model.
- ATP [cytosol] + H2O [cytosol] + 1-Didecanoylglycerophosphoethanolamine (C12:0 Pe) [cytosol] => ADP [cytosol] + H+ [cytosol] + Pi [cytosol] + 1-Didecanoylglycerophosphoethanolamine (C12:0 Pe) [extracellular]. Transport of 1-Didecanoylglycerophosphoethanolamine (C12:0 Pe) (EC 3.6.3.1), encoded by ATP11A or ATP11C. PMID 25947375. Closed in the default model.
- 1-Didecanoylglycerophosphoethanolamine (C12:0 Pe) [extracellular] => 1-Didecanoylglycerophosphoethanolamine (C12:0 Pe) [cytosol]. Transport of 1-Didecanoylglycerophosphoethanolamine (C12:0 Pe), Vescicular (EC 3.6.3.44, 3.6.3.1), no gene assigned. PMID 10856719. Closed in the default model.
- ATP [cytosol] + H2O [cytosol] + 1-Tridecanoylglycerophosphoethanolamine (C13:0 Pe) [cytosol] => ADP [cytosol] + H+ [cytosol] + Pi [cytosol] + 1-Tridecanoylglycerophosphoethanolamine (C13:0 Pe) [extracellular]. Transport of 1-Tridecanoylglycerophosphoethanolamine (C13:0 Pe) (EC 3.6.3.1), encoded by ATP11A or ATP11C. PMID 25947375. Closed in the default model.
- 1-Tridecanoylglycerophosphoethanolamine (C13:0 Pe) [extracellular] => 1-Tridecanoylglycerophosphoethanolamine (C13:0 Pe) [cytosol]. Transport of 1-Tridecanoylglycerophosphoethanolamine (C13:0 Pe), Vescicular (EC 3.6.3.44, 3.6.3.1), no gene assigned. PMID 10856719. Closed in the default model.
- ATP [cytosol] + H2O [cytosol] + 1-Myristoylglycerophosphoethanolamine (C14:0 Pe) [cytosol] => ADP [cytosol] + H+ [cytosol] + Pi [cytosol] + 1-Myristoylglycerophosphoethanolamine (C14:0 Pe) [extracellular]. Transport of 1-Myristoylglycerophosphoethanolamine (C14:0 Pe) (EC 3.6.3.1), encoded by ATP11A or ATP11C. PMID 25947375. Closed in the default model.
- 1-Myristoylglycerophosphoethanolamine (C14:0 Pe) [extracellular] => 1-Myristoylglycerophosphoethanolamine (C14:0 Pe) [cytosol]. Transport of 1-Myristoylglycerophosphoethanolamine (C14:0 Pe), Vescicular (EC 3.6.3.44, 3.6.3.1), no gene assigned. PMID 10856719. Closed in the default model.
- ATP [cytosol] + H2O [cytosol] + 1-Pentadecanoylglycerophosphoethanolamine (C15:0 Pe) [cytosol] => ADP [cytosol] + H+ [cytosol] + Pi [cytosol] + 1-Pentadecanoylglycerophosphoethanolamine (C15:0 Pe) [extracellular]. Transport of 1-Pentadecanoylglycerophosphoethanolamine (C15:0 Pe) (EC 3.6.3.1), encoded by ATP11A or ATP11C. PMID 25947375. Closed in the default model.
- 1-Pentadecanoylglycerophosphoethanolamine (C15:0 Pe) [extracellular] => 1-Pentadecanoylglycerophosphoethanolamine (C15:0 Pe) [cytosol]. Transport of 1-Pentadecanoylglycerophosphoethanolamine (C15:0 Pe), Vescicular (EC 3.6.3.44, 3.6.3.1), no gene assigned. PMID 10856719. Closed in the default model.
- ATP [cytosol] + H2O [cytosol] + 1-Hexadecenoylglycerophosphoethanolamine (C16:1 Pe, Delta 9) [cytosol] => ADP [cytosol] + H+ [cytosol] + Pi [cytosol] + 1-Hexadecenoylglycerophosphoethanolamine (C16:1 Pe, Delta 9) [extracellular]. Transport of 1-Hexadecenoylglycerophosphoethanolamine (C16:1 Pe, Delta 9) (EC 3.6.3.1), encoded by ATP11A or ATP11C. PMID 25947375. Closed in the default model.
- 1-Hexadecenoylglycerophosphoethanolamine (C16:1 Pe, Delta 9) [extracellular] => 1-Hexadecenoylglycerophosphoethanolamine (C16:1 Pe, Delta 9) [cytosol]. Transport of 1-Hexadecenoylglycerophosphoethanolamine (C16:1 Pe, Delta 9), Vescicular (EC 3.6.3.44, 3.6.3.1), no gene assigned. PMID 10856719. Closed in the default model.
- ATP [cytosol] + H2O [cytosol] + 1-Heptadecanoylglycerophosphoethanolamine (C17:0 Pe) [cytosol] => ADP [cytosol] + H+ [cytosol] + Pi [cytosol] + 1-Heptadecanoylglycerophosphoethanolamine (C17:0 Pe) [extracellular]. Transport of 1-Heptadecanoylglycerophosphoethanolamine (C17:0 Pe) (EC 3.6.3.1), encoded by ATP11A or ATP11C. PMID 25947375. Closed in the default model.
- 1-Heptadecanoylglycerophosphoethanolamine (C17:0 Pe) [extracellular] => 1-Heptadecanoylglycerophosphoethanolamine (C17:0 Pe) [cytosol]. Transport of 1-Heptadecanoylglycerophosphoethanolamine (C17:0 Pe), Vescicular (EC 3.6.3.44, 3.6.3.1), no gene assigned. PMID 10856719. Closed in the default model.
- ATP [cytosol] + H2O [cytosol] + 1-Eicosatrienoylglycerophosphoethanolamine (Delta 11, 14, 17), Lpe (20:3) [cytosol] => ADP [cytosol] + H+ [cytosol] + Pi [cytosol] + 1-Eicosatrienoylglycerophosphoethanolamine (Delta 11, 14, 17), Lpe (20:3) [extracellular]. 1-Eicosatrienoylglycerophosphoethanolamine (Delta 11, 14, 17), Lpe (20:3) (EC 3.6.3.1), encoded by ATP11A or ATP11C. PMID 25947375. Closed in the default model.
- 1-Eicosatrienoylglycerophosphoethanolamine (Delta 11, 14, 17), Lpe (20:3) [extracellular] => 1-Eicosatrienoylglycerophosphoethanolamine (Delta 11, 14, 17), Lpe (20:3) [cytosol]. 1-Eicosatrienoylglycerophosphoethanolamine (Delta 11, 14, 17), Lpe (20:3), Vescicular (EC 3.6.3.44, 3.6.3.1), no gene assigned. PMID 10856719. Closed in the default model.
- ATP [cytosol] + H2O [cytosol] + 1-Docosahexenoylglyceroethanolamine (Delta 4, 7, 10, 13, 16, 19), Lpe (22:6) [cytosol] => ADP [cytosol] + H+ [cytosol] + Pi [cytosol] + 1-Docosahexenoylglyceroethanolamine (Delta 4, 7, 10, 13, 16, 19), Lpe (22:6) [extracellular]. Transport of 1-Docosahexenoylglyceroethanolamine (Delta 4, 7, 10, 13, 16, 19), Lpe (22:6) (EC 3.6.3.1), encoded by ATP11A or ATP11C. PMID 25947375. Closed in the default model.
- 1-Docosahexenoylglyceroethanolamine (Delta 4, 7, 10, 13, 16, 19), Lpe (22:6) [extracellular] => 1-Docosahexenoylglyceroethanolamine (Delta 4, 7, 10, 13, 16, 19), Lpe (22:6) [cytosol]. Transport of 1-Docosahexenoylglyceroethanolamine (Delta 4, 7, 10, 13, 16, 19), Lpe (22:6), Vescicular (EC 3.6.3.44, 3.6.3.1), no gene assigned. PMID 10856719. Closed in the default model.
- ATP [cytosol] + H2O [cytosol] + 2-Linoleoylglycerophosphoethanolamine [cytosol] => ADP [cytosol] + H+ [cytosol] + Pi [cytosol] + 2-Linoleoylglycerophosphoethanolamine [extracellular]. Transport of 2-Linoleoylglycerophosphoethanolamine (EC 3.6.3.1), encoded by ATP11A or ATP11C. PMID 25947375. Closed in the default model.
- 2-Linoleoylglycerophosphoethanolamine [extracellular] => 2-Linoleoylglycerophosphoethanolamine [cytosol]. Transport of 2-Linoleoylglycerophosphoethanolamine, Vescicular (EC 3.6.3.44, 3.6.3.1), no gene assigned. PMID 10856719. Closed in the default model.
- ATP [cytosol] + H2O [cytosol] + 1-Arachidonoyl-Sn-Glycero-3-Phosphoethanolamine [cytosol] => ADP [cytosol] + H+ [cytosol] + Pi [cytosol] + 1-Arachidonoyl-Sn-Glycero-3-Phosphoethanolamine [extracellular]. Transport of 1-Arachidonoyl-Sn-Glycero-3-Phosphoethanolamine (EC 3.6.3.1), encoded by ATP11A or ATP11C. PMID 25947375. Closed in the default model.
- 1-Arachidonoyl-Sn-Glycero-3-Phosphoethanolamine [extracellular] => 1-Arachidonoyl-Sn-Glycero-3-Phosphoethanolamine [cytosol]. Transport of 1-Arachidonoyl-Sn-Glycero-3-Phosphoethanolamine, Vescicular (EC 3.6.3.44, 3.6.3.1), no gene assigned. PMID 10856719. Closed in the default model.
- ATP [cytosol] + H2O [cytosol] + 1-Dihomo-Linolenoylglycerophosphoethanolamine (20:3, Delta 8, 11, 14) [cytosol] => ADP [cytosol] + H+ [cytosol] + Pi [cytosol] + 1-Dihomo-Linolenoylglycerophosphoethanolamine (20:3, Delta 8, 11, 14) [extracellular]. Transport of 1-Dihomo-Linolenoylglycerophosphoethanolamine (20:3, Delta 8, 11, 14) (EC 3.6.3.1), encoded by ATP11A or ATP11C. PMID 25947375. Closed in the default model.
- 1-Dihomo-Linolenoylglycerophosphoethanolamine (20:3, Delta 8, 11, 14) [extracellular] => 1-Dihomo-Linolenoylglycerophosphoethanolamine (20:3, Delta 8, 11, 14) [cytosol]. Transport of 1-Dihomo-Linolenoylglycerophosphoethanolamine (20:3, Delta 8, 11, 14), Vescicular (EC 3.6.3.44, 3.6.3.1), no gene assigned. PMID 10856719. Closed in the default model.
- ATP [cytosol] + H2O [cytosol] + 1-Linoleoylglycerophosphoethanolamine (Delta 9,12) [cytosol] => ADP [cytosol] + H+ [cytosol] + Pi [cytosol] + 1-Linoleoylglycerophosphoethanolamine (Delta 9,12) [extracellular]. Transport of 1-Linoleoylglycerophosphoethanolamine (Delta 9, 12) (EC 3.6.3.1), encoded by ATP11A or ATP11C. PMID 25947375. Closed in the default model.
- 1-Linoleoylglycerophosphoethanolamine (Delta 9,12) [extracellular] => 1-Linoleoylglycerophosphoethanolamine (Delta 9,12) [cytosol]. Transport of 1-Linoleoylglycerophosphoethanolamine (Delta 9, 12), Vescicular (EC 3.6.3.44, 3.6.3.1), no gene assigned. PMID 10856719. Closed in the default model.
- ATP [cytosol] + H2O [cytosol] + 1-Palmitoylglycerophosphoethanolamine [cytosol] => ADP [cytosol] + H+ [cytosol] + Pi [cytosol] + 1-Palmitoylglycerophosphoethanolamine [extracellular]. Transport of 1-Palmitoylglycerophosphoethanolamine (EC 3.6.3.1), encoded by ATP11A or ATP11C. PMID 25947375. Closed in the default model.
- 1-Palmitoylglycerophosphoethanolamine [extracellular] => 1-Palmitoylglycerophosphoethanolamine [cytosol]. Transport of 1-Palmitoylglycerophosphoethanolamine, Vescicular (EC 3.6.3.1), no gene assigned. PMID 10856719. Closed in the default model.
- ATP [cytosol] + H2O [cytosol] + 1-Oleoylglycerophosphoethanolamine (Delta 9) [cytosol] => ADP [cytosol] + H+ [cytosol] + Pi [cytosol] + 1-Oleoylglycerophosphoethanolamine (Delta 9) [extracellular]. Transport of 1-Oleoylglycerophosphoethanolamine (Delta 9) (EC 3.6.3.1), encoded by ATP11A or ATP11C. PMID 25947375. Closed in the default model.
- 1-Oleoylglycerophosphoethanolamine (Delta 9) [extracellular] => 1-Oleoylglycerophosphoethanolamine (Delta 9) [cytosol]. Transport of 1-Oleoylglycerophosphoethanolamine (Delta 9), Vescicular (EC 3.6.3.1), no gene assigned. PMID 10856719. Closed in the default model.
- ATP [cytosol] + H2O [cytosol] + 1-Palmitoylglycerophosphocholine [cytosol] => ADP [cytosol] + H+ [cytosol] + Pi [cytosol] + 1-Palmitoylglycerophosphocholine [extracellular]. Transport of 1-Palmitoylglycerophosphocholine (EC 3.6.3.44, 3.6.3.1), encoded by ABCB4 or ATP8B1 or ATP8B2 or ABCA1 or ATP10A. PMID 9070263, 11355874, 25947375. Closed in the default model.
- 1-Palmitoylglycerophosphocholine [extracellular] => 1-Palmitoylglycerophosphocholine [cytosol]. Transport of 1-Palmitoylglycerophosphocholine, Vescicular (EC 3.6.3.44, 3.6.3.1), no gene assigned. PMID 10856719. Closed in the default model.
- ATP [cytosol] + H2O [cytosol] + 1-Stearoylglycerophosphoethanolamine [cytosol] => ADP [cytosol] + H+ [cytosol] + Pi [cytosol] + 1-Stearoylglycerophosphoethanolamine [extracellular]. Transport of 1-Stearoylglycerophosphoethanolamine (EC 3.6.3.1), encoded by ATP11A or ATP11C. PMID 25947375. Closed in the default model.
- 1-Stearoylglycerophosphoethanolamine [extracellular] => 1-Stearoylglycerophosphoethanolamine [cytosol]. Transport of 1-Stearoylglycerophosphoethanolamine, Vescicular (EC 3.6.3.1), no gene assigned. PMID 10856719. Closed in the default model.
- Sm (D18:0/24:1), Sphingomyelin [cytosol] => Sm (D18:0/24:1), Sphingomyelin [extracellular]. Transport of Sphingomyelin (D18:0/24:1), no gene assigned. Closed in the default model.
- Sm (D18:0/24:1), Sphingomyelin [extracellular] => Sm (D18:0/24:1), Sphingomyelin [cytosol]. Transport of Sphingomyelin (D18:0/24:1) Vescicular Transport (EC 3.6.3.1), no gene assigned. PMID 11581500, 10856719. Closed in the default model.